Pyruvate metabolism in Escherichia coli PA47
Subsystem of AGORA2 Escherichia coli PA47, a genome-scale metabolic model of Escherichia coli PA47, version 2.01. It holds 23 reactions and 32 genes.

- Acetaldehyde + CoA + NAD+ ⇌ Acetyl-CoA + H+ + NADH in the cytosol. acetaldehyde dehydrogenase (acetylating) (EC 1.2.1.10), encoded by BC45_RS09455 or BC45_RS15995.
- Acetyl-CoA + Carboxybiotin-carboxyl-carrier protein → Holocarboxylase (biotin covalent bound to Lys residue of apoC) + Malonyl-CoA in the cytosol. Acetyl-CoA:carbon-dioxide ligase (ADP-forming) (EC 6.4.1.2), encoded by BC45_RS10045 and BC45_RS22255.
- Acetyl-CoA + CO2 + Reduced ferredoxin ⇌ CoA + Oxidized ferredoxin + H+ + Pyruvate in the cytosol. Pyruvate-flavodoxin oxidoreductase (EC 1.2.7.-) (EC 1.2.7.1), encoded by BC45_RS15270.
- D-lactate + NAD+ ⇌ H+ + NADH + Pyruvate in the cytosol. D-Lactate Dehydrogenase (EC 1.1.1.28), encoded by BC45_RS10945 or BC45_RS15260.
- CoA + Pyruvate → Acetyl-CoA + Formate in the cytosol. pyruvate formate lyase (EC 2.3.1.54), encoded by (BC45_RS06580 or BC45_RS18470 or BC45_RS05730) or (BC45_RS05735 or BC45_RS18890 or BC45_RS18475).
- Acetyl-CoA + phosphate ⇌ Acetyl phosphate + CoA in the cytosol. phosphotransacetylase (EC 2.3.1.8), encoded by BC45_RS10140.
- Acetate + ATP ⇌ Acetyl phosphate + ADP in the cytosol. acetate kinase (EC 2.7.2.1), encoded by BC45_RS06575 or BC45_RS10145.
- Acetyl phosphate + H2O → Acetate + H+ + phosphate in the cytosol. acylphosphatase (2) (EC 3.6.1.7), encoded by BC45_RS18150.
- Formate + H+ → CO2 + Hydrogen in the cytosol. Formate-hydrogen lyase (EC 1.2.1.2, 1.12.1.2), no gene assigned.
- H2O + Pyruvate + Ubiquinone-8 → Acetate + CO2 + Ubiquinol-8 in the cytosol. pyruvate oxidase (EC 1.2.2.2), encoded by BC45_RS18620.
- CO2 + NADH + Succinyl-CoA → 2-Oxoglutarate + CoA + NAD+ in the cytosol. 2-Oxogluterate synthase (EC 1.2.4.2, 1.8.1.4, 2.3.1.61), encoded by BC45_RS19580 or BC45_RS19575.
- D-Glyceraldehyde + H+ + NADH ⇌ Glycerol + NAD+ in the cytosol. alcohol dehydrogenase (glycerol) (EC 1.1.1.1), encoded by BC45_RS21410 or BC45_RS23475 or BC45_RS00705 or BC45_RS15995 or BC45_RS14885.
- H2O + (S)-lactaldehyde + NAD+ → 2 H+ + L-lactate + NADH in the cytosol. Lactaldehyde Dehydrogenase (EC 1.2.1.22), encoded by BC45_RS23485 or BC45_RS15170.
- 2 Ferricytochrome c + L-lactate → 2 Ferrocytochrome C + 2 H+ + Pyruvate in the cytosol. L-Lactate dehydrogenase, irreversible, encoded by BC45_RS04545.
- L-lactate + Ubiquinone-8 → Pyruvate + Ubiquinol-8 in the cytosol. L-Lactate dehydrogenase (ubiquinone) (EC 1.1.2.3), encoded by BC45_RS04545.
- L-lactate + Menaquinone 8 → Menaquinol 8 + Pyruvate in the cytosol. L-Lactate dehydrogenase (menaquinone) (EC 1.1.2.3), encoded by BC45_RS04545.
- L-malate + NADP+ → CO2 + NADPH + Pyruvate in the cytosol. Malic Enzyme (NADP) (EC 1.1.1.40), encoded by BC45_RS09415.
- Dihydroxyacetone phosphate → methylglyoxal + phosphate in the cytosol. Methylglyoxal Synthase (EC 4.2.3.3), encoded by BC45_RS18180.
- Reduced glutathione + methylglyoxal → (R)-S-lactoylglutathionate(1-) in the cytosol. Lactoylglutathione Lyase (EC 4.4.1.5), encoded by BC45_RS14110.
- H2O + (R)-S-lactoylglutathionate(1-) → Reduced glutathione + H+ + D-lactate in the cytosol. Hydroxyacylglutathione Hydrolase (EC 3.1.2.6), encoded by BC45_RS22130.
- 2 Ferricytochrome c + D-lactate → 2 Ferrocytochrome C + 2 H+ + Pyruvate in the cytosol. D-Lactate dehydrogenase irreversible (EC 1.1.2.4, 1.1.2.5), encoded by BC45_RS15260 or BC45_RS10945.
- D-lactate + Ubiquinone-8 → Pyruvate + Ubiquinol-8 in the cytosol. D-lactate dehydrogenase (EC 1.1.2.4), encoded by BC45_RS10945 or BC45_RS15260.
- H+ + Oxaloacetate + phosphate ⇌ CO2 + H2O + Phosphoenolpyruvate in the cytosol. phosphoenolpyruvate carboxylase, reversible (EC 4.1.1.31), encoded by BC45_RS05755.